One subsystem of Path2Models BMID000000142234, a genome-scale metabolic model of Mannheimia haemolytica M42548: 4 reactions and 4 genes.
The model assigns no subsystems; reactions are grouped by the KEGG pathway of their KEGG reaction, so a group may be only a fragment of its pathway. Arrows are two-way because the pipeline did not curate directions.

- CoA + acetyl phosphate(2-) ⇌ acetyl-CoA(4-) + phosphate in the intracellular. acetyl-CoA:phosphate acetyltransferase (EC 2.3.1.8), encoded by MHH_c20510. KEGG R00230.
- acetyl phosphate(2-) + ADP ⇌ acetate + ATP in the intracellular. ATP:acetate phosphotransferase (EC 2.7.2.1, 2.7.2.15), encoded by MHH_c20500. KEGG R00315.
- H2O + NAD(+) + L-glutamate ⇌ H(+) + NADH(2-) + NH4(+) + 2-oxoglutarate in the intracellular. L-glutamate:NAD+ oxidoreductase (deaminating) (EC 1.4.1.2, 1.4.1.3, 1.4.1.4), encoded by MHH_c21130. KEGG R00243.
- H2O + L-alanine zwitterion + NAD(+) ⇌ H(+) + NADH(2-) + NH4(+) + pyruvate in the intracellular. L-Alanine:NAD+ oxidoreductase (deaminating) (EC 1.4.1.1), encoded by MHH_c26730. KEGG R00396.

Subsystem: Taurine and hypotaurine metabolism